beta-Alanine metabolism in Neisseria weaveri
Subsystem of 28091.9 (emmamglass/PATHGENN), a genome-scale metabolic model of Neisseria weaveri. It holds 7 reactions and 6 genes.
The model file names no subsystems; reactions are grouped by the subsystem or pathway that their identifiers have in BiGG, VMH, KEGG or MetaCyc, so a group may be only a fragment of its pathway.
The model names genes by KEGG entries, such as nwe:SAMEA3174300_0577. These are probably homologs, not this organism's own genes.

1. L-Aspartate 1-Carboxy-Lyase (Beta-Alanine-Forming) (rxn00346_c), EC 4.1.1.11, 4.1.1.15
   L-Aspartate + H+ → beta-Alanine + CO2  (cytosol)
   Genes: nwe:SAMEA3174300_0577

2. 3-aminopropanal:NAD+ oxidoreductase (rxn31895_c), EC 1.2.1.-, 1.2.1.19, 1.2.1.3
   3-Aminopropanal + H2O + NAD ⇌ NADH + 2 H+ + beta-Alanine  (cytosol)
   Genes: nwe:SAMEA3174300_1081

3. Pantoate:Beta-Alanine Ligase (Amp-Forming) (rxn35352_c), EC 6.3.2.1
   Pantoate + ATP + beta-Alanine → PPi + AMP + 2 H+ + PAN  (cytosol)
   Genes: nwe:SAMEA3174300_0919

4. 3-Oxopropanoate:NAD+ oxidoreductase (decarboxylating, (rxn23817_c), EC 1.2.1.18, 1.2.1.27
   NAD + CoA + 3-Oxopropanoate ⇌ NADH + CO2 + Acetyl-CoA  (cytosol)
   Genes: nci:NCTC10296_00447

5. 3-Oxopropanoate:NADP+ oxidoreductase (decarboxylating, (rxn37807_c), EC 1.2.1.18
   NADP + CoA + 3-Oxopropanoate ⇌ NADPH + CO2 + Acetyl-CoA  (cytosol)
   Genes: nci:NCTC10296_00447

6. 3-Hydroxypropionyl-CoA hydro-lyase (rxn32064_c), EC 4.2.1.116, 4.2.1.17
   3-Hydroxypropanoyl-CoA ⇌ H2O + Acrylyl-CoA  (cytosol)
   Genes: dex:HWD60_13890

7. Propanoyl-Coa:(Acceptor) 2,3-Oxidoreductase (rxn32155_c), EC 1.3.99.3
   Acrylyl-CoA + FADH2 → FAD + Propionyl-CoA  (cytosol)
   Genes: sphz:E3D81_05400

Genes: sphz:E3D81_05400, nwe:SAMEA3174300_0577, nci:NCTC10296_00447, nwe:SAMEA3174300_1081, nwe:SAMEA3174300_0919, dex:HWD60_13890